Cardiolipin Biosynthesis CL(16:1(9Z)/18:1(9Z)/22:5(7Z,10Z,13Z,16Z,19Z)/22:5(7Z,10Z,13Z,16Z,19Z)) (SMP0077927, PW078943)

Organism: Bos taurus
Category: Metabolic

Steps:
1. NADH + Dihydroxyacetone phosphate + Hydrogen Ion => NAD + Glycerol 3-phosphate; catalyst: Glycerol-3-phosphate dehydrogenase [NAD(+)], cytoplasmic (GPD1)
2. Palmitoleyl-CoA + Glycerol 3-phosphate => Coenzyme A + LPA(16:1(9Z)/0:0); catalyst: Dihydroxyacetone phosphate acyltransferase (GNPAT)
3. LPA(16:1(9Z)/0:0) + Oleoyl-CoA => PA(16:1(9Z)/18:1(9Z)) + Coenzyme A; catalyst: 1-acyl-sn-glycerol-3-phosphate acyltransferase delta (AGPAT4)
4. Transport: PA(16:1(9Z)/18:1(9Z)) [Mitochondrial Outer Membrane] => PA(16:1(9Z)/18:1(9Z)) [Mitochondrial Inner Membrane]
5. PA(16:1(9Z)/18:1(9Z)) + Cytidine triphosphate => Pyrophosphate + CDP-DG(16:1(9Z)/18:1(9Z)); catalyst: Phosphatidate cytidylyltransferase 2 (CDS2); EC 2.7.7.41
6. Glycerol 3-phosphate + CDP-DG(16:1(9Z)/18:1(9Z)) => Cytidine monophosphate + PGP(16:1(9Z)/18:1(9Z)); catalyst: CDP-diacylglycerol--glycerol-3-phosphate 3-phosphatidyltransferase, mitochondrial (PGS1); EC 2.7.8.5
7. Water + PGP(16:1(9Z)/18:1(9Z)) => PG(16:1(9Z)/18:1(9Z)) + Phosphate; catalyst: Protein tyrosine phosphatase, mitochondrial 1 (PTPMT1)
8. PG(16:1(9Z)/18:1(9Z)) + CDP-DG(22:5(7Z,10Z,13Z,16Z,19Z)/22:5(7Z,10Z,13Z,16Z,19Z)) => Cytidine monophosphate + CL(16:1(9Z)/18:1(9Z)/22:5(7Z,10Z,13Z,16Z,19Z)/22:5(7Z,10Z,13Z,16Z,19Z)); catalyst: CRLS1 protein (CRLS1)

Linked pathways:
Glycolysis via Dihydroxyacetone phosphate

Proteins:
Glycerol-3-phosphate dehydrogenase [NAD(+)], cytoplasmic (GPD1, Q5EA88); Phosphatidate cytidylyltransferase 2 (CDS2, A0JNC1); Dihydroxyacetone phosphate acyltransferase (GNPAT, A4IF87); CDP-diacylglycerol--glycerol-3-phosphate 3-phosphatidyltransferase, mitochondrial (PGS1, Q2KJ28); CRLS1 protein (CRLS1, A5PJS7); Protein tyrosine phosphatase, mitochondrial 1 (PTPMT1, Q2NKZ7); 1-acyl-sn-glycerol-3-phosphate acyltransferase delta (AGPAT4, Q5E9R2)

Metabolites:
CDP-DG(16:1(9Z)/18:1(9Z)); CDP-DG(22:5(7Z,10Z,13Z,16Z,19Z)/22:5(7Z,10Z,13Z,16Z,19Z)); CL(16:1(9Z)/18:1(9Z)/22:5(7Z,10Z,13Z,16Z,19Z)/22:5(7Z,10Z,13Z,16Z,19Z)); Coenzyme A; Cytidine monophosphate; Cytidine triphosphate; Dihydroxyacetone phosphate; Glycerol 3-phosphate; Hydrogen Ion; LPA(16:1(9Z)/0:0); NAD; NADH; Oleoyl-CoA; PA(16:1(9Z)/18:1(9Z)); PG(16:1(9Z)/18:1(9Z)); PGP(16:1(9Z)/18:1(9Z)); Palmitoleyl-CoA; Phosphate; Pyrophosphate; Water

Description:
Cardiolipin (CL) is an important component of the inner mitochondrial membrane where it constitutes about 20% of the total lipid composition. It is essential for the optimal function of numerous enzymes that are involved in mitochondrial energy metabolism. (Wikipedia) Cardiolipin biosynthesis occurs mainly in the mitochondria, but there also exists an alternative synthesis route for CDP-diacylglycerol that takes place in the endoplasmic reticulum. This second route may supplement this pathway. All membrane-localized enzymes are coloured dark green in the image. First, dihydroxyacetone phosphate (or glycerone phosphate) from glycolysis is used by the cytosolic enzyme glycerol-3-phosphate dehydrogenase [NAD(+)] to synthesize sn-glycerol 3-phosphate. Second, the mitochondrial outer membrane enzyme glycerol-3-phosphate acyltransferase esterifies an acyl-group to the sn-1 position of sn-glycerol 3-phosphate to form 1-acyl-sn-glycerol 3-phosphate (lysophosphatidic acid or LPA). Third, the enzyme 1-acyl-sn-glycerol-3-phosphate acyltransferase converts LPA into phosphatidic acid (PA or 1,2-diacyl-sn-glycerol 3-phosphate) by esterifying an acyl-group to the sn-2 position of the glycerol backbone. PA is then transferred to the inner mitochondrial membrane to continue cardiolipin synthesis. Fourth, magnesium-dependent phosphatidate cytidylyltransferase catalyzes the conversion of PA into CDP-diacylglycerol. Fifth, CDP-diacylglycerol--glycerol-3-phosphate 3-phosphatidyltransferase synthesizes phosphatidylglycerophosphate (PGP). Sixth, phosphatidylglycerophosphatase and protein-tyrosine phosphatase dephosphorylates PGP to form phosphatidylglycerol (PG). Last, cardiolipin synthase catalyzes the synthesis of cardiolipin by transferring a phosphatidyl group from a second CDP-diacylglycerol to PG. It requires a divalent metal cation cofactor.